Streptomycin biosynthesis - Pseudoalteromonas sp. Xi13
KEGG pathway pxsi00521
Organism: Pseudoalteromonas sp. Xi13 (Prokaryotes > Bacteria > other Gammaproteobacteria > Pseudoalteromonas)
Genes are placed on KEGG's reference pathway by orthology. The organism may not use every step.
Only part of this genome's gene assignments is listed here.
Class: Metabolism > Biosynthesis of other secondary metabolites

Streptomycin is an aminocyclitol-aminoglycoside antibiotic produced by Streptomyces griseus. Streptomycin consists of aminocyclitol (streptidine), 6-deoxyhexose (streptose), and N-methyl-L-glucosamine moieties, which are formed by independent biosynthetic pathways. All of the moieties are derived from D-glucose. The streptidine moiety is synthesized via myo-inositol, which is then oxidized at C-1 and transaminated to give scyllo-inosamine. After phosphorylation, the compound is transamidinated by arginine. The same procedure is repeated at the C-3 position. The streptose moiety is made from D-glucose via a dTDP-glucose pathway. The exact biosynthetic route for the N-methyl-L-glucosamine moiety is unknown, though the biosynthetic gene cluster have been proposed.

## dTDP-L-Rha biosynthesis, Glc-1P => dTDP-L-Rha (module M00793, complete in this genome)
1) D-Glucose 1-phosphate => dTDP-glucose. dTTP + D-Glucose 1-phosphate <=> Diphosphate + dTDP-glucose (R02328, EC 2.7.7.24). Catalysed by glucose-1-phosphate thymidylyltransferase: rfbA (EJ103_02140).
2) dTDP-glucose => dTDP-4-oxo-6-deoxy-D-glucose. dTDP-glucose <=> dTDP-4-oxo-6-deoxy-D-glucose + H2O (R06513, EC 4.2.1.46). Catalysed by dTDP-glucose 4,6-dehydratase: rfbB (EJ103_02155).
3) dTDP-4-oxo-6-deoxy-D-glucose <=> dTDP-4-dehydro-beta-L-rhamnose (R06514, EC 5.1.3.13). Catalysed by dTDP-4-dehydrorhamnose 3,5-epimerase: rfbC (EJ103_02145).
4) dTDP-4-dehydro-beta-L-rhamnose => dTDP-L-rhamnose. dTDP-L-rhamnose + NADP+ <=> dTDP-4-dehydro-beta-L-rhamnose + NADPH + H+ (R02777, EC 1.1.1.133). Catalysed by dTDP-4-dehydrorhamnose reductase: rfbD (EJ103_02150).

## Further reactions
  D-Glucose => D-Glucose 6-phosphate. ATP + D-Glucose <=> ADP + D-Glucose 6-phosphate (R00299, EC 2.7.1.2). Catalysed by glucokinase: glk (EJ103_07230).

## Modules complete in this genome
  dTDP-L-Rha biosynthesis, Glc-1P => dTDP-L-Rha (M00793)
